filtered-Reactions.tbl (DriesClose/Validation-PaRMMoSaHN): L-threonine degradation V
Organism: an organism or community that the file does not name
5 reactions and 2 genes.

1. L-serine ammonia-lyase (rxn00165_c0), EC 4.3.1.17, 4.2.1.13
   L-Serine -> Pyruvate + NH3  (cytosol)
   Genes: OCPOBL_05135

2. L-threonine ammonia-lyase (2-oxobutanoate-forming) (rxn00737_c0), EC 4.3.1.19, 4.2.1.16
   L-Threonine -> NH3 + 2-Oxobutyrate  (cytosol)
   Genes: OCPOBL_05135

3. 3-methyl-2-oxobutanoate:NAD+ oxidoreductase (CoA-mehtylpropanoylating) (rxn00899_c0), EC 1.2.1.25
   NAD + CoA + 3-Methyl-2-oxobutanoate -> CO2 + NADH + Isobutyryl-CoA  (cytosol)
   Genes: OCPOBL_27255

4. 4-methyl-2-oxopentanoate:NAD+ oxidoreductase (CoA-mehtylpropanoylating) (rxn01207_c0), EC 1.2.1.25
   NAD + CoA + 4MOP -> CO2 + NADH + Isovaleryl-CoA  (cytosol)
   Genes: OCPOBL_27255

5. (S)-3-methyl-2-oxopentanoate:NAD+ 2-oxidoreductase (CoA-methylbutanoylating) (rxn02269_c0), EC 1.2.1.25
   NAD + CoA + 3MOP -> CO2 + NADH + 2-Methylbutyryl-CoA  (cytosol)
   Genes: OCPOBL_27255